glycolysis I (from glucose 6-phosphate) in an organism or community that the file does not name
Subsystem of output_orthofinder_from_UTI89 (PaulineGHG/aucomana), a genome-scale metabolic model of an organism or community that the file does not name. It holds 12 reactions and 19 genes.

1. enolase
   2-phospho-D-glycerate <-> H2O + phosphoenolpyruvate  (cytosol)
   Genes: ECIAI1_2887

2. pyruvate kinase II
   H+ + phosphoenolpyruvate + ADP -> pyruvate + ATP  (cytosol)
   Genes: (ECIAI1_1927) or (ECIAI1_1728)

3. phosphoenolpyruvate synthase
   H2O + ATP + pyruvate <-> 2 H+ + phosphate + phosphoenolpyruvate + AMP  (cytosol)
   Genes: ECIAI1_1756

4. phosphoglycerate mutase 1
   2-phospho-D-glycerate <-> 3-phospho-D-glycerate  (cytosol)
   Genes: (ECIAI1_0723) or (ECIAI1_3785)

5. phosphoglycerate kinase
   3-phospho-D-glycerate + ATP <-> 3-phospho-D-glyceroyl phosphate + ADP  (cytosol)
   Genes: ECIAI1_3046

6. glyceraldehyde-3-phosphate dehydrogenase A
   D-glyceraldehyde 3-phosphate + phosphate + NAD+ <-> H+ + 3-phospho-D-glyceroyl phosphate + NADH  (cytosol)
   Genes: (ECIAI1_1843) or (ECIAI1_1411)

7. phosphoglycerate mutase 1
   2-phospho-D-glycerate <-> 3-phospho-D-glycerate  (cytosol)
   Genes: (ECIAI1_0723) or (ECIAI1_4620)

8. glucose-6-phosphate isomerase
   D-glucopyranose 6-phosphate <-> β-D-fructofuranose 6-phosphate  (cytosol)
   Genes: ECIAI1_4250

9. 6-phosphofructokinase II
   ATP + β-D-fructofuranose 6-phosphate -> H+ + ADP + β-D-fructose 1,6-bisphosphate  (cytosol)
   Genes: (ECIAI1_1781) or (ECIAI1_4121)

10. hypothetical protein
   β-D-fructose 1,6-bisphosphate <-> glycerone phosphate + D-glyceraldehyde 3-phosphate  (cytosol)
   Genes: (ECIAI1_2170) or (ECIAI1_2171) or (ECIAI1_3045)

11. triosephosphate isomerase
   D-glyceraldehyde 3-phosphate <-> glycerone phosphate  (cytosol)
   Genes: ECIAI1_4124

12. fructose-1,6-bisphosphatase
   β-D-fructose 1,6-bisphosphate + H2O -> phosphate + β-D-fructofuranose 6-phosphate  (cytosol)
   Genes: (ECIAI1_4464) or (ECIAI1_4130)